AGORA2 Cutibacterium acnes HL096PA3: Miscellaneous
Organism: Cutibacterium acnes HL096PA3
13 reactions and 20 genes.

- Amide + H2O ⇌ R total + Ammonium in the cytosol. Amide hydrolase, encoded by WP_002517003.1.
- 2,3-bisphosphonato-D-glycerate(5-) + ATP + H+ ⇌ ADP + Cyclic 2,3-bisphospho-D-glycerate + phosphate in the cytosol. cyclic 2,3-diphosphoglycerate synthase, encoded by WP_002518734.1 or HMPREF9337_RS02565.
- L-arginine + Glyceraldehyde 3-phosphate ⇌ H+ + L-N2-(2-Carboxyethyl)arginine + phosphate in the cytosol. D-Glyceraldehyde 3-phosphate phosphatase, encoded by WP_002516796.1 or HMPREF9337_RS04225.
- CO2 + H2O ⇌ H+ + Bicarbonate in the cytosol. Carboxylic Acid Dissociation (EC 4.2.1.1), encoded by WP_002516436.1 or WP_002519158.1.
- Peptidylproline-(Omega=0) ⇌ Peptidylproline-(Omega=180) in the cytosol. Peptidylproline Cis-Trans-Isomerase (EC 5.2.1.8), encoded by WP_002524421.1.
- 2-Hydroxymethylnaphthalene + NAD+ ⇌ 2-Naphthaldehyde + H+ + NADH in the cytosol. alcohol:NAD+ oxidoreductase, encoded by WP_002516672.1 or HMPREF9337_RS03490 or HMPREF9337_RS05000 or HMPREF9337_RS10045 or HMPREF9337_RS00890 or WP_002515577.1.
- 1-Hydroxymethylnaphthalene + NAD+ ⇌ 1-Naphthaldehyde + H+ + NADH in the cytosol. alcohol:NAD+ oxidoreductase, encoded by HMPREF9337_RS00890 or WP_002515577.1 or HMPREF9337_RS10045 or WP_002516672.1 or HMPREF9337_RS03490 or HMPREF9337_RS05000.
- NAD+ + Peptide diphthamide ⇌ H+ + Nicotinamide + Peptide N-(ADP-D-ribosyl)diphthamide in the cytosol. NAD+:peptide-diphthamide N-(ADP-D-ribosyl)transferase, encoded by HMPREF9337_RS09395 or WP_002516498.1.
- Primary alcohol + NAD+ ⇌ Aldehyde + H+ + NADH in the cytosol. primary_alcohol:NAD+ oxidoreductase, encoded by HMPREF9337_RS03490 or WP_002516672.1 or HMPREF9337_RS05000 or WP_002515577.1 or HMPREF9337_RS00890 or HMPREF9337_RS10045.
- [Acetyl-CoA carboxylase] phosphate + H2O ⇌ [Acetyl-CoA carboxylase] + H+ + phosphate in the cytosol. [Acetyl-CoA carboxylase] phosphate phosphohydrolase, encoded by WP_002514537.1.
- Hydrogen peroxide + methanol → formaldehyde + 2 H2O in the cytosol. Peroxidase (Multiple Substrates) (EC 1.11.1.21, 1.11.1.6, 1.11.1.7), encoded by WP_002515777.1 or HMPREF9337_RS01270.
- Secondary alcohol + NAD+ ⇌ H+ + Ketone + NADH in the cytosol. Secondary_alcohol:NAD+ oxidoreductase, encoded by HMPREF9337_RS05000 or WP_002516672.1 or HMPREF9337_RS03490 or HMPREF9337_RS10045 or WP_002515577.1 or HMPREF9337_RS00890.
- tRNA-Uridine + S-Adenosyl-L-methionine ⇌ 5-Methylthioadenosine + 5 H+ + tRNA 3-(3-amino-3-carboxypropyl)-uridine in the cytosol. S-Adenosyl-L-methionine:tRNA-uridine 3-(3-amino-3-carboxypropyl)transferase, encoded by HMPREF9337_RS06625.